AGORA2 Acinetobacter baumannii AA 014: Butanoate metabolism
Organism: Acinetobacter baumannii AA 014
11 reactions and 24 genes.

1. Acetyl-CoA:acetoacetyl-CoA transferase, reversible (ACACCTr), EC 2.8.3.8
   Acetoacetyl-CoA + Acetate <=> Acetoacetate + Acetyl-CoA  (cytosol)
   Genes: ACINAA014_RS09495 and ACINAA014_RS09500
   MetaNetX MNXR340

2. acetoin dehydrogenase complex (ACTNDH), EC 2.3.1.190
   (R)-Acetoin + CoA + NAD+ <=> Acetaldehyde + Acetyl-CoA + H+ + NADH  (cytosol)
   Genes: ACINAA014_RS09655 and ACINAA014_RS09660 and ACINAA014_RS09665 and ACINAA014_RS09670
   MetaNetX MNXR9077

3. Acetyl-CoA:butyrate-CoA transferase, reversible (BUTCTr), EC 2.8.3.8
   Acetate + Butanoyl-CoA <=> Acetyl-CoA + Butyrate  (cytosol)
   Genes: ACINAA014_RS09500 and ACINAA014_RS09495
   MetaNetX MNXR980

4. acyl-CoA dehydrogenase (hexanoyl-CoA) (ACOAD2), EC 1.3.8.1
   H+ + trans-Hex-2-enoyl-CoA + NADH <=> Hexanoyl-CoA (n-C6:0CoA) + NAD+  (cytosol)
   Genes: ACINAA014_RS17765 or ACINAA014_RS20810 or ACINAA014_RS09155 or ACINAA014_RS09260 or ACINAA014_RS20535 or ACINAA014_RS11905
   MetaNetX MNXR413

5. R R butanediol dehydrogenase (BTDD_RR), EC 1.1.1.4
   R R 2 3 Butanediol + NAD+ <=> (R)-Acetoin + H+ + NADH  (cytosol)
   Genes: ACINAA014_RS09645
   MetaNetX MNXR79587

6. Hydroxymethylglutaryl-CoA lyase (HMGL), EC 4.1.3.4
   Hydroxymethylglutaryl-CoA => Acetoacetate + Acetyl-CoA  (cytosol)
   Genes: ACINAA014_RS15845
   MetaNetX MNXR2984

7. acetoacetyl-CoA reductase reversible (PHPB2i)
   Acetoacetyl-CoA + H+ + NADPH => (S)-3-hydroxybutanoyl-CoA(4-) + NADP+  (cytosol)
   Genes: ACINAA014_RS15915

8. (S)-3-Hydroxybutanoyl-coa[c] 3-epimerase (3HBCOAE), EC 5.1.2.3
   (S)-3-hydroxybutanoyl-CoA(4-) <=> (R)-3-hydroxybutanoyl-CoA(4-)  (cytosol)
   Genes: ACINAA014_RS21910 or ACINAA014_RS11360
   MetaNetX MNXR6494

9. (S,S)-Butane-2,3-diol:NAD+ oxidoreductase (SBTDOX), EC 1.1.1.76
   (S,S)-2,3-Butanediol + NAD+ <=> (S)-Acetoin + H+ + NADH  (cytosol)
   Genes: ACINAA014_RS09645 or ACINAA014_RS09650
   MetaNetX MNXR7182

10. acyl-CoA dehydrogenase (butanoyl-CoA) (ACOAD1), EC 1.3.8.1
   crotonoyl-CoA(4-) + H+ + NADH <=> Butanoyl-CoA + NAD+  (cytosol)
   Genes: (ACINAA014_RS17765 or ACINAA014_RS20810 or ACINAA014_RS09155 or ACINAA014_RS11905 or ACINAA014_RS09260 or ACINAA014_RS20535) or (ACINAA014_RS06645 or ACINAA014_RS17800 or ACINAA014_RS15970 or ACINAA014_RS15900 or ACINAA014_RS19805)
   MetaNetX MNXR410

11. acyl-CoA dehydrogenase (butanoyl-CoA) (ACOAD1fi)
   Butanoyl-CoA + FAD => crotonoyl-CoA(4-) + FADH2  (cytosol)
   Genes: ACINAA014_RS15825

Genes: ACINAA014_RS21910, ACINAA014_RS11360, ACINAA014_RS09495, ACINAA014_RS09500, ACINAA014_RS17765, ACINAA014_RS20810, ACINAA014_RS09155, ACINAA014_RS11905, ACINAA014_RS09260, ACINAA014_RS20535, ACINAA014_RS06645, ACINAA014_RS17800, ACINAA014_RS15970, ACINAA014_RS15900, ACINAA014_RS19805, ACINAA014_RS15825, ACINAA014_RS09655, ACINAA014_RS09660, ACINAA014_RS09665, ACINAA014_RS09670, ACINAA014_RS09645, ACINAA014_RS15845, ACINAA014_RS15915, ACINAA014_RS09650